Sulfur metabolism in Yarrowia lipolytica
Subsystem of Genome-scale model of Yarrowia lipolytica W29 (yhong075-sketch/iyali26_gem), a genome-scale metabolic model of Yarrowia lipolytica. It holds 7 reactions and 8 genes.

1. sulfate adenylyltransferase (R743), EC 2.7.7.4
   ATP + sulphate -> diphosphate + 5'-adenylyl sulfate  (cytoplasm)
   Genes: COBRAProtein634 [YALI1B10813g]
   Rhea 18133, 18134; KEGG R00529; MetaNetX MNXR188820

2. adenylyl-sulfate kinase (R127), EC 2.7.1.25
   ATP + 5'-adenylyl sulfate -> ADP + 3'-phospho-5'-adenylyl sulfate  (cytoplasm)
   Genes: COBRAProtein116 [YALI1E00760g]
   Rhea 24152, 24153; KEGG R00509; MetaNetX MNXR190488

3. phosphoadenylyl-sulfate reductase (thioredoxin) (R633), EC 1.8.4.8
   3'-phospho-5'-adenylyl sulfate + TRX1 -> 2 H+_p+1 + adenosine 3',5'-bismonophosphate + TRX1-disulphide + sulphite  (cytoplasm)
   Genes: YALI1_F02309g [YALI1F02309g] and YALI1_B10635g [YALI1B10635g]
   MetaNetX MNXR145903

4. 3',5'-bisphosphate nucleotidase (R28), EC 3.1.3.7
   H2O + adenosine 3',5'-bismonophosphate + 4 H+_p+1 -> phosphate + AMP  (cytoplasm)
   Genes: YALI1_F35109g [YALI1F35109g]
   Rhea 10040, 10041; KEGG R00188; MetaNetX MNXR190736

5. sulfite reductase (NADPH2) (R745), EC 1.8.1.2
   2 H+_p+1 + 3 NADPH + sulphite -> 3 H2O + 3 NADP(+)_C21H28N7O17P3 + hydrogen sulfide  (cytoplasm)
   Genes: YALI1_D14058g [YALI1D14058g] and YALI1_E19603g [YALI1E19603g]
   Rhea 13801, 13802; KEGG R00858; MetaNetX MNXR104650

6. 3'-Phospho-5'-adenylyl sulfate 3'-phosphohydrolase (R1938), EC 3.1.3.7
   H2O + 3'-phospho-5'-adenylyl sulfate -> phosphate + 5'-adenylyl sulfate  (cytoplasm)
   Genes: YALI1_F35109g [YALI1F35109g]
   Rhea 77639, 77640; KEGG R00508; MetaNetX MNXR190738

7. sulfate adenylyltransferase (ADP) (R744), EC 2.7.7.5
   ADP + sulphate -> phosphate + 5'-adenylyl sulfate  (cytoplasm)
   Genes: YALI1_F37916g [YALI1F37916g]
   Rhea 16529, 16530; KEGG R00530; MetaNetX MNXR188850

Genes: YALI1_F35109g, COBRAProtein116, YALI1_F02309g, YALI1_B10635g, COBRAProtein634, YALI1_F37916g, YALI1_D14058g, YALI1_E19603g